Transport, Outer Membrane in an organism or community that the file does not name
Subsystem of SRR9220267.asm1 (Gibbons-Lab/2021_microbiome_course_data), a genome-scale metabolic model of an organism or community that the file does not name. It holds 86 reactions and 27 genes.
The model file names no subsystems; reactions are grouped by the subsystem or pathway that their identifiers have in BiGG, VMH, KEGG or MetaCyc, so a group may be only a fragment of its pathway.

1. 1,4-alpha-D-glucan transport via diffusion (extracellular to periplasm) irreversible (14GLUCANtexi), EC 2.4.1.161
   1,4-alpha-D-glucan [extracellular space] -> 1,4-alpha-D-glucan [periplasm]
   Genes: k141_258_12

2. 2 5 diketo D gluconate transport via diffusion  extracellular to periplasm (25DKGLCNtex)
   2,5-diketo-D-gluconate [extracellular space] <-> 2,5-diketo-D-gluconate [periplasm]

3. 3-methylbutanoic acid transport via diffusion (extracellular to periplasm) (3MBtex)
   3-Methylbutanoic acid [extracellular space] <-> 3-Methylbutanoic acid [periplasm]

4. 3OXOADPt LPAREN ex RPAREN (3OXOADPt_ex)
   3-Oxoadipate [extracellular space] <-> 3-Oxoadipate [periplasm]

5. P-aminobenzoyl glutamate transport via diffusion (extracellular to periplasm) (4ABZGLUtex)
   4-aminobenzoyl-glutamate [extracellular space] <-> 4-aminobenzoyl-glutamate [periplasm]
   Genes: k141_153_25 or k141_23_21 or k141_240_20 or k141_263_1

6. 6 acetylthiohexanoic acid transport via diffusion  extracellular to periplasm (6ATHAtexi)
   6 acetylthiohexanoic acid [extracellular space] -> 6 acetylthiohexanoic acid [periplasm]

7. N-acetylneuraminate transport via diffusion (extracellular to periplasm) (ACNAMtex)
   N-Acetylneuraminate [extracellular space] <-> N-Acetylneuraminate [periplasm]
   Genes: k141_153_25 or k141_197_17 or k141_23_21

8. Adenosine transport via diffusion (extracellular to periplasm) (ADNtex)
   Adenosine [extracellular space] <-> Adenosine [periplasm]
   Genes: k141_247_2

9. Ai2 transport, outer membrane (AI2tex)
   (2R,4S)-2-methyl-2,3,3,4-tetrahydroxytetrahydrofuran [extracellular space] <-> (2R,4S)-2-methyl-2,3,3,4-tetrahydroxytetrahydrofuran [periplasm]
   Genes: k141_153_25 or k141_23_21 or k141_240_20 or k141_263_1

10. L Alaninylhistidine transport via diffusion  extracellular to periplasm (ALAHIStex)
   L alaninylhistidine [extracellular space] <-> L alaninylhistidine [periplasm]

11. L Alaninylleucine transport via diffusion  extracellular to periplasm (ALALEUtex)
   L alaninylleucine [extracellular space] <-> L alaninylleucine [periplasm]

12. L Alaninylthreonine transport via diffusion  extracellular to periplasm (ALATHRtex)
   L alaninylthreonine [extracellular space] <-> L alaninylthreonine [periplasm]

13. L Alaninyltryptophan transport via diffusion  extracellular to periplasm (ALATRPtex)
   L alaninyltryptophan [extracellular space] <-> L alaninyltryptophan [periplasm]

14. Ampicilin transport  extracellular (APCtex)
   Ampicillin [extracellular space] <-> Ampicillin [periplasm]

15. Arsenate transporter (extracellular to periplasm) (ASO4tex)
   Arsenate [extracellular space] <-> Arsenate [periplasm]

16. Benzoate transport via diffusion (extracellular to periplasm) (BZtex)
   Benzoate [extracellular space] <-> Benzoate [periplasm]

17. L Carnosine transport via diffusion  extracellular to periplasm (CARNtex)
   L-Carnosine [extracellular space] <-> L-Carnosine [periplasm]

18. Chloramphenicol transport via TolC system (CMtpp)
   Chloramphenicol [periplasm] + H+ [periplasm] -> Chloramphenicol [extracellular space] + H+ [cytosol]
   Genes: (k141_156_10 and k141_252_17 and k141_252_18) or (k141_162_11 and k141_252_17 and k141_52_41) or (k141_252_17 and k141_252_18 and k141_52_41) or (k141_68_28 and k141_68_29 and k141_68_30)

19. Co transport via diffusion (extracellular to periplasm) (COt_1)
   Carbon monoxide [extracellular space] <-> Carbon monoxide [periplasm]
   Genes: none (spontaneous)

20. Coprogen transport via ton system (extracellular) (CPGNtonex)
   Coprogen [extracellular space] + H+ [periplasm] -> Coprogen [periplasm] + H+ [cytosol]
   Genes: (k141_144_18 and k141_144_19 and k141_169_8) or (k141_144_18 and k141_144_19 and k141_169_8 and k141_243_43)

21. Creatine transport via diffusion  extracellular to periplasm (CREATtex)
   Creatine cytosol [extracellular space] <-> Creatine cytosol [periplasm]

22. Cupper transport via ton system  extracellular (CU2tonex)
   Copper [extracellular space] + H+ [periplasm] -> Copper [periplasm] + H+ [cytosol]
   Genes: k141_144_18 and k141_144_19

23. Deoxyadenosine transport via diffusion (extracellular to periplasm) (DADNtex)
   Deoxyadenosine [extracellular space] <-> Deoxyadenosine [periplasm]
   Genes: k141_247_2

24. Deoxycytidine transport via diffusion (extracellular to periplasm) (DCYTtex)
   Deoxycytidine [extracellular space] <-> Deoxycytidine [periplasm]
   Genes: k141_247_2

25. Fatty acid (dodecanoate) transport via facilitated irreversible diffusion (extracellular to periplasm) (DDCAtexi)
   Dodecanoate (n-C12:0) [extracellular space] -> Dodecanoate (n-C12:0) [periplasm]
   Genes: k141_81_55

26. D ornithine transport via diffusion  extracellular to periplasm (DORNtex)
   D-Ornithine [extracellular space] <-> D-Ornithine [periplasm]

27. Doxorubicin transport via TolC system (DOXRBCNtpp)
   Doxorubicin [periplasm] + H+ [periplasm] -> Doxorubicin [extracellular space] + H+ [cytosol]
   Genes: (k141_162_11 and k141_252_17 and k141_52_41) or (k141_252_17 and k141_252_18 and k141_52_41)

28. Deoxyuridine transport via diffusion (extracellular to periplasm) (DURItex)
   Deoxyuridine [extracellular space] <-> Deoxyuridine [periplasm]
   Genes: k141_247_2

29. D valine transport via diffusion  extracellular to periplasm (DVALtex)
   D Valine [extracellular space] <-> D Valine [periplasm]

30. FAD transport, outer membrane (FADtex)
   FAD [periplasm] <-> FAD [extracellular space]
   Genes: k141_153_25 or k141_23_21 or k141_240_20 or k141_263_1

31. Ferric-dicitrate transport via ton system (extracellular) (FE3DCITtonex)
   Fe(III)dicitrate [extracellular space] + H+ [periplasm] -> Fe(III)dicitrate [periplasm] + H+ [cytosol]
   Genes: (k141_144_18 and k141_144_19 and k141_98_3) or (k141_144_18 and k141_144_19 and k141_169_8 and k141_5_73) or (k141_144_18 and k141_144_19 and k141_169_8 and k141_98_3)

32. Ferric 2,3-dihydroxybenzoylserine transport via ton system (extracellular) (FE3DHBZStonex)
   Ferric 2,3-dihydroxybenzoylserine [extracellular space] + H+ [periplasm] -> Ferric 2,3-dihydroxybenzoylserine [periplasm] + H+ [cytosol]
   Genes: (k141_144_18 and k141_144_19 and k141_169_8) or (k141_144_18 and k141_144_19 and k141_169_8 and k141_233_22) or (k141_144_18 and k141_144_19 and k141_169_8 and k141_246_77)

33. Fe(III)hydroxamine transport via ton system (extracellular) (FE3HOXtonex)
   Fe(III)hydroxamate [extracellular space] + H+ [periplasm] -> Fe(III)hydroxamate [periplasm] + H+ [cytosol]
   Genes: (k141_144_18 and k141_144_19 and k141_169_8) or (k141_144_18 and k141_144_19 and k141_169_8 and k141_32_17)

34. Fe-enterobactin transport via ton system (extracellular) (FEENTERtonex)
   Fe-enterobactin [extracellular space] + H+ [periplasm] -> Fe-enterobactin [periplasm] + H+ [cytosol]
   Genes: (k141_144_18 and k141_144_19 and k141_169_8) or (k141_144_18 and k141_144_19 and k141_219_45) or (k141_144_18 and k141_144_19 and k141_169_8 and k141_219_45)

35. Ferroxamine transport via ton system (extracellular) (FEOXAMtonex)
   Generic ferrioxamine-Fe-III [extracellular space] + H+ [periplasm] -> Generic ferrioxamine-Fe-III [periplasm] + H+ [cytosol]
   Genes: (k141_144_18 and k141_144_19 and k141_169_8) or (k141_144_18 and k141_144_19 and k141_32_17) or (k141_144_18 and k141_144_19 and k141_169_8 and k141_32_17)

36. FMN transport, outer membrane (FMNtex)
   FMN C17H19N4O9P [periplasm] <-> FMN C17H19N4O9P [extracellular space]
   Genes: k141_153_25 or k141_23_21 or k141_240_20 or k141_263_1

37. Fusidic acid transport via TolC system (FUSAtpp)
   Fusidic acid [periplasm] + H+ [periplasm] -> Fusidic acid [extracellular space] + H+ [cytosol]
   Genes: (k141_162_11 and k141_252_17 and k141_52_41) or (k141_252_17 and k141_252_18 and k141_52_41)

38. L Glycinylglutamine transport via diffusion  extracellular to periplasm (GLYGLNtex)
   L glycinylglutamine [extracellular space] <-> L glycinylglutamine [periplasm]

39. L Histidinylglycine transport via diffusion  extracellular to periplasm (GLYGLUtex)
   L glycinylglutamate [extracellular space] <-> L glycinylglutamate [periplasm]

40. L Glycinylglycine transport via diffusion  extracellular to periplasm (GLYGLYtex)
   Glycylglycine [extracellular space] <-> Glycylglycine [periplasm]

41. L Glycinylmethionine transport via diffusion  extracellular to periplasm (GLYMETtex)
   L Glycinylmethionine [extracellular space] <-> L Glycinylmethionine [periplasm]

42. L GlyPhe transport via diffusion  extracellular to periplasm (GLYPHEtex)
   Glycylphenylalanine [extracellular space] <-> Glycylphenylalanine [periplasm]

43. L Glycinylserine transport via diffusion  extracellular to periplasm (GLYSERtex)
   L glycinylserine [extracellular space] <-> L glycinylserine [periplasm]

44. Guanine transport via diffusion (extracellular to periplasm) (GUAtex)
   Guanine [extracellular space] <-> Guanine [periplasm]
   Genes: k141_247_2

45. S 3 Hydroxyacetylthio acid transport diffusion C40  extracellularperiplasm (HAT40tex)
   3 Hydroxy 4 acetylthiobutanoic acid [periplasm] <-> 3 Hydroxy 4 acetylthiobutanoic acid [extracellular space]

46. Hexadecanoate transport via facilitated irreversible diffusion (extracellular to periplasm) (HDCAtexi)
   Hexadecanoate (n-C16:0) [extracellular space] -> Hexadecanoate (n-C16:0) [periplasm]
   Genes: k141_81_55

47. Hexadecenoate transport via facilitated irreversible diffusion (extracellular to periplasm) (HDCEAtexi)
   Hexadecenoate (n-C16:1) [extracellular space] -> Hexadecenoate (n-C16:1) [periplasm]
   Genes: k141_81_55

48. L Histidinylglycine transport via diffusion  extracellular to periplasm (HISGLYtex)
   L histidinylglycine [extracellular space] <-> L histidinylglycine [periplasm]

49. L Histidinylhistidine transport via diffusion  extracellular to periplasm (HISHIStex)
   L histidinylhistidine [extracellular space] <-> L histidinylhistidine [periplasm]

50. 4-hydroxyphenylacetate transport via diffusion (extracellular to periplasm) (HPAtex)
   4-Hydroxyphenylacetate [extracellular space] <-> 4-Hydroxyphenylacetate [periplasm]
   Genes: k141_153_25 or k141_23_21 or k141_240_20 or k141_263_1

51. Heptanoate transport via diffusion  extracellular to periplasm (HPAtexi)
   Heptanoate [extracellular space] -> Heptanoate [periplasm]

52. Inosine transport via diffusion (extracellular to periplasm) (INStex)
   Inosine [extracellular space] <-> Inosine [periplasm]
   Genes: k141_247_2

53. Leucylleucine transport via diffusion  extracellular to periplasm (LEULEUtex)
   Leucylleucine [extracellular space] <-> Leucylleucine [periplasm]

54. Linoleic acid  n C182  transport periplasm (LNLCtexi)
   Linoleic acid (all cis C18:2) n-6 [extracellular space] -> Linoleic acid (all cis C18:2) n-6 [periplasm]

55. Maltohexaose transport via diffusion (extracellular to periplasm) irreversible (MALTHXtexi)
   Maltohexaose [extracellular space] -> Maltohexaose [periplasm]
   Genes: k141_258_12

56. MaltopentaoseMaltotriose transport via diffusion (extracellular to periplasm) irreversible (MALTPTtexi)
   Maltopentaose [extracellular space] -> Maltopentaose [periplasm]
   Genes: k141_258_12

57. Maltotriose transport via diffusion (extracellular to periplasm) irreversible (MALTTRtexi)
   Maltotriose [extracellular space] -> Maltotriose [periplasm]
   Genes: k141_258_12

58. MaltotetraoseMaltotriose transport via diffusion (extracellular to periplasm) irreversible (MALTTTRtexi)
   Maltotetraose [extracellular space] -> Maltotetraose [periplasm]
   Genes: k141_258_12

59. MaltoseMaltotriose transport via diffusion (extracellular to periplasm) irreversible (MALTtexi)
   Maltose [extracellular space] -> Maltose [periplasm]
   Genes: k141_258_12

60. 1-O-methyl-Beta-D-glucuronate via diffusion (extracellular) (METGLCURtex)
   1-O-methyl-Beta-D-glucuronate [extracellular space] <-> 1-O-methyl-Beta-D-glucuronate [periplasm]
   Genes: k141_153_25 or k141_23_21 or k141_240_20 or k141_263_1

61. Myo-inositol phosphate transport via diffusion (extracellular to periplasm) (MINOHPtexi)
   Myo-Inositol hexakisphosphate [extracellular space] -> Myo-Inositol hexakisphosphate [periplasm]

62. M xylene  outer membrane porin transport (M_Xylt1)
   M-Xylene [extracellular space] <-> M-Xylene [periplasm]

63. Nonanoate transport via diffusion  extracellular to periplasm (NONAtexi)
   Nonanoate [extracellular space] -> Nonanoate [periplasm]

64. Octadecanoate transport via facilitated irreversible diffusion (extracellular to periplasm) (OCDCAtexi)
   Octadecanoate (n-C18:0) [extracellular space] -> Octadecanoate (n-C18:0) [periplasm]
   Genes: k141_81_55

65. Octadecenoate (n-C18:1) transport via facilitated irreversible diffusion (extracellular to periplasm) (OCDCEAtexi)
   Octadecenoate (n-C18:1) [extracellular space] -> Octadecenoate (n-C18:1) [periplasm]
   Genes: k141_81_55

66. Pentasulfonate transport via diffusion  extracellular to periplasm (PENTSOtex)
   Pentanesulfonate [extracellular space] <-> Pentanesulfonate [periplasm]

67. 1  Phenyldecanoic acid transport via diffusion  extracellular to periplasm (PHEDCAtexi)
   10 Phenyldecanoic acid [extracellular space] -> 10 Phenyldecanoic acid [periplasm]

68. 7 Phenylheptanoic acid transport via diffusion  extracellular to periplasm (PHEHPAtexi)
   7 Phenylheptanoic acid [extracellular space] -> 7 Phenylheptanoic acid [periplasm]

69. 6 Phenylhexanoic transport via diffusion  extracellular to periplasm (PHEHXAtexi)
   6 Phenylhexanoic acid [extracellular space] -> 6 Phenylhexanoic acid [periplasm]

70. Heme ton dependend transport system  extracellular to periplasm (PHEMEtonex)
   H+ [periplasm] + Protoheme [extracellular space] -> H+ [cytosol] + Protoheme [periplasm]
   Genes: k141_144_18 and k141_144_19 and k141_168_5

71. 9 Phenylnonanoic acid transport via diffusion  extracellular to periplasm (PHENONAtexi)
   9 Phenylnonanoic acid [extracellular space] -> 9 Phenylnonanoic acid [periplasm]

72. 8 Phenyloctanoic acid transport via diffusion  extracellular to periplasm (PHEOCTAtexi)
   8 Phenyloctanoic acid [extracellular space] -> 8 Phenyloctanoic acid [periplasm]

73. 5 Phenylvaleric acid transport via diffusion  extracellular to periplasm (PHEPTtexi)
   5 phenylvaleric acid [extracellular space] -> 5 phenylvaleric acid [periplasm]

74. Pentanoate transport via diffusion (extracellular to periplasm) (PTAtex)
   Pentanoate [extracellular space] <-> Pentanoate [periplasm]

75. 6E  Octadec 6 enoic acid transport via facilitated irreversible diffusion  extracellular to periplasm (PTSLAtexi)
   Petroselaidic acid [extracellular space] -> Petroselaidic acid [periplasm]

76. P xylene  outer membrane porin transport (P_Xylt1)
   P-methyltoluene [extracellular space] <-> P-methyltoluene [periplasm]

77. Salmochelin S4 Fe III transport via ton system extracellular (SALCHS4FEtonex)
   H+ [periplasm] + Salmochelin-S4-Fe-III [extracellular space] -> H+ [cytosol] + Salmochelin-S4-Fe-III [periplasm]
   Genes: (k141_144_18 and k141_144_19 and k141_169_8 and k141_219_45) or (k141_144_18 and k141_144_19 and k141_169_8 and k141_233_22)

78. Siroheme ton dependend transport system  extracellular to periplasm (SHEMEtonex)
   H+ [periplasm] + Siroheme [extracellular space] -> H+ [cytosol] + Siroheme [periplasm]
   Genes: k141_144_18 and k141_144_19 and k141_168_5

79. Trinitrotoluene transport via diffusion  extracellular to periplasm  irreversible (TNTtex)
   2 4 6 Trinitrotoluene [extracellular space] -> 2 4 6 Trinitrotoluene [periplasm]

80. Tetradecanoate transport via facilitated irreversible diffusion (extracellular to periplasm) (TTDCAtexi)
   Tetradecanoate (n-C14:0) [extracellular space] -> Tetradecanoate (n-C14:0) [periplasm]
   Genes: k141_81_55

81. Tetradecenoate transport via facilitated irreversible diffusion (extracellular to periplasm) (TTDCEAtexi)
   Tetradecenoate (n-C14:1) [extracellular space] -> Tetradecenoate (n-C14:1) [periplasm]
   Genes: k141_81_55

82. Tetracycline transport via TolC system (TTRCYCtpp)
   H+ [periplasm] + Tetracycline [periplasm] -> H+ [cytosol] + Tetracycline [extracellular space]
   Genes: (k141_156_10 and k141_252_17 and k141_252_18) or (k141_162_11 and k141_252_17 and k141_52_41) or (k141_252_17 and k141_252_18 and k141_52_41) or (k141_68_28 and k141_68_29 and k141_68_30)

83. Uridine transport via diffusion (extracellular to periplasm) (URItex)
   Uridine [extracellular space] <-> Uridine [periplasm]
   Genes: k141_247_2

84. Vacenic acid  transport via  extracellular to periplasm (VACCtex)
   Vaccenic acid [extracellular space] -> Vaccenic acid [periplasm]

85. Novobiocin transport via diffusion (extracellular to periplasm) (NOVBCNtex)
   Novobiocin [extracellular space] <-> Novobiocin [periplasm]
   Genes: none (spontaneous)

86. Novobiocin transport via TolC system (NOVBCNtpp)
   H+ [periplasm] + Novobiocin [periplasm] -> H+ [cytosol] + Novobiocin [extracellular space]
   Genes: (k141_162_11 and k141_252_17 and k141_52_41) or (k141_252_17 and k141_252_18 and k141_52_41)

Genes: k141_258_12, k141_153_25, k141_23_21, k141_240_20, k141_263_1, k141_197_17, k141_247_2, k141_156_10, k141_252_17, k141_252_18, k141_162_11, k141_52_41, k141_68_28, k141_68_29, k141_68_30, k141_144_18, k141_144_19, k141_169_8, k141_243_43, k141_81_55, k141_98_3, k141_5_73, k141_233_22, k141_246_77, k141_32_17, k141_219_45, k141_168_5